AGORA2 Staphylococcus aureus B53639: Vitamin B12 metabolism
Organism: Staphylococcus aureus B53639
11 reactions and 3 genes.

1. Cobinamide adenyltransferase (CBIAT), EC 2.5.1.17
   ATP + Cobinamide + proton <=> Adenosyl cobinamide + triphosphate(5-)  (cytosol)
   MetaNetX MNXR81868

2. Adenosyl cobinamide kinase (ADOCBIK), EC 2.7.1.156
   Adenosyl cobinamide + ATP => Adenosyl cobinamide phosphate + ADP + proton  (cytosol)
   MetaNetX MNXR81559

3. Adenosyl cobinamide phosphate guanyltransferase (ACBIPGT), EC 2.7.1.156
   Adenosyl cobinamide phosphate + GTP + proton => Adenosine-GDP-cobinamide + Diphosphate  (cytosol)
   MetaNetX MNXR356

4. Adenosylcobalamin 5-phosphate synthase (ADOCBLS), EC 3.1.3.73
   Adenosine-GDP-cobinamide + N1-(alpha-D-ribosyl)-5,6-dimethylbenzimidazole => Adenosylcobalamin + GMP + proton  (cytosol)
   MetaNetX MNXR81563

5. cob(I)alamin adenosyltransferase (CBLAT), EC 2.5.1.17
   ATP + Cob(I)alamin + proton <=> Adenosylcobalamin + triphosphate(5-)  (cytosol)
   MetaNetX MNXR81874

6. Oxygen Independent coproporphyrinogen-III oxidase (CPPPGO2), EC 1.3.99.22
   2 S-Adenosyl-L-methionine + Coproporphyrinogen III => 2 Carbon dioxide + 2 5-Deoxyadenosine + 2 L-methionine + Protoporphyrinogen IX  (cytosol)
   MetaNetX MNXR1273

7. alpha-ribazole 5-phosphate phosphatase (RZ5PP), EC 3.1.3.-
   N1-(5-Phospho-alpha-D-ribosyl)-5,6-dimethylbenzimidazole + Water => hydrogenphosphate + N1-(alpha-D-ribosyl)-5,6-dimethylbenzimidazole  (cytosol)
   MetaNetX MNXR4671

8. S adenosyl L methionine uroporphyrinogen III C methyltransferase (UPP3MT3)
   S-Adenosyl-L-methionine + Uroporphyrinogen III <=> S-Adenosyl-L-homocysteine + proton + Precorrin 1  (cytosol)
   Genes: U1E_RS15645
   MetaNetX MNXR5475

9. S adenosyl L methionine precorrin 1 C methyltransferase (P1CM)
   S-Adenosyl-L-methionine + Precorrin 1 <=> S-Adenosyl-L-homocysteine + dihydrosirohydrochlorin  (cytosol)
   Genes: U1E_RS15645
   MetaNetX MNXR6043

10. sirohydrochlorin dehydrogenase (NAD) (SHCHD2), EC 1.3.1.76, 2.1.1.107
   dihydrosirohydrochlorin + Nicotinamide adenine dinucleotide => proton + Nicotinamide adenine dinucleotide - reduced + sirohydrochlorin  (cytosol)
   Genes: 1157036.3.2322_2.peg or 1157036.3.2541_1.peg
   MetaNetX MNXR69898

11. sirohydrochlorin ferrochelatase (SHCHF), EC 2.1.1.107, 1.3.1.76, 4.99.1.4
   Fe2+ + sirohydrochlorin => 3 proton + Siroheme  (cytosol)
   MetaNetX MNXR69900

Genes: U1E_RS15645, 1157036.3.2322_2.peg, 1157036.3.2541_1.peg